One subsystem of Nostoc-punctiforme (paromita98/RECONSTRUCTION-OF-GENOME-SCALE-METABOLIC-MODEL), a genome-scale metabolic model of Nostoc punctiforme: 21 reactions and 4 genes.

1. D-Ribose 1,5-phosphomutase, EC 5.4.2.2, 2.7.5.1
   Ribose 1-phosphate <-> ribose-5-phosphate  (cytosol)

2. ATP:beta-D-glucose 6-phosphotransferase, EC 2.7.1.1, 2.7.1.2
   ATP + beta-D-Glucose -> H+ + ADP + beta-D-Glucose 6-phosphate  (cytosol)

3. alpha-D-glucose 1,6-phosphomutase, EC 5.4.2.2, 2.7.5.1
   Glucose-1-phosphate <-> beta-D-Glucose 6-phosphate  (cytosol)

4. alpha-D-Hexose 1-phosphate 1,6-phosphomutase, EC 5.4.2.2, 2.7.5.1
   alpha-D-Hexose 1-phosphate <-> alpha-D-Hexose 6-phosphate  (cytosol)

5. 1,4-alpha-D-Glucan:orthophosphate alpha-D-glucosyltransferase, EC 2.4.1.1
   Phosphate + Starch -> Glucose-1-phosphate + Amylose  (cytosol)
   Genes: NC_010628_1_6341400_6343478

6. alpha-D-Glucose 1-phosphate 1,6-phosphomutase, EC 5.4.2.2, 2.7.5.1
   Glucose-1-phosphate <-> D-glucose-6-phosphate  (cytosol)

7. glycogen phosphorylase, EC 2.4.1.1
   Phosphate + branching glycogen <-> Glucose-1-phosphate + glycogen(n-1)branch  (cytosol)
   Genes: NC_010628_1_6341400_6343478

8. Amylomaltase (maltotriose), EC 2.4.1.25, 2.4.1.3
   Maltose + Amylotriose <-> D-Glucose + Maltotetraose  (cytosol)
   Genes: NC_010628_1_7182824_7184314

9. ATP:D-glucose 6-phosphotransferase, EC 2.7.1.1, 2.7.1.2
   D-Glucose + ATP -> H+ + ADP + D-glucose-6-phosphate  (cytosol)

10. Amylomaltase (maltotetraose), EC 2.4.1.25, 2.4.1.3
   Maltose + Maltotetraose <-> D-Glucose + Maltopentaose  (cytosol)
   Genes: NC_010628_1_7182824_7184314

11. Amylomaltase (maltopentaose), EC 2.4.1.25, 2.4.1.3
   Maltose + Maltopentaose <-> D-Glucose + Maltohexaose  (cytosol)
   Genes: NC_010628_1_7182824_7184314

12. Amylomaltase (maltohexaose), EC 2.4.1.25, 2.4.1.3
   Maltose + Maltohexaose <-> D-Glucose + Maltoheptaose  (cytosol)
   Genes: NC_010628_1_7182824_7184314

13. D-Ribose 1,5-phosphomutase, EC 5.4.2.2, 2.7.5.1
   Ribose 1-phosphate <-> alpha-D-Ribose 5-phosphate  (cytosol)

14. ATP:alpha-D-glucose 6-phosphotransferase, EC 2.7.1.1, 2.7.1.2
   ATP + ALPHA-D-GLUCOSE -> H+ + ADP + 6-O-phosphonato-alpha-D-glucopyranose  (cytosol)

15. R06185, EC 2.4.1.1
   Phosphate + Dextrin -> Glucose-1-phosphate + Amylose  (cytosol)
   Genes: NC_010628_1_6341400_6343478

16. gamma-amylase (exo, acting on n=27 starch), EC 3.2.1.3
   starch (n=27, 3xalpha1-6, 23xalpha1-4)-e0 + 26 H2O -> 27 D-Glucose  (extracellular space)
   Genes: NC_010628_1_2207682_2209766 or NC_010628_1_3860750_3858666

17. gamma-amylase (exo, acting on maltotridecaose), EC 3.2.1.3
   12 H2O + Maltotridecaose-e0 -> 13 D-Glucose  (extracellular space)
   Genes: NC_010628_1_2207682_2209766 or NC_010628_1_3860750_3858666

18. gamma-amylase (exo, acting on Maltoundecaose), EC 3.2.1.3
   10 H2O + Maltoundecaose-e0 -> 11 D-Glucose  (extracellular space)
   Genes: NC_010628_1_2207682_2209766 or NC_010628_1_3860750_3858666

19. gamma-amylase (exo, acting on Maltooctaose), EC 3.2.1.3
   7 H2O + Maltooctaose-e0 -> 8 D-Glucose  (extracellular space)
   Genes: NC_010628_1_2207682_2209766 or NC_010628_1_3860750_3858666

20. gamma-amylase (exo, acting on Maltohexaose), EC 3.2.1.3
   5 H2O + Maltohexaose-e0 -> 6 D-Glucose  (extracellular space)
   Genes: NC_010628_1_2207682_2209766 or NC_010628_1_3860750_3858666

21. gamma-amylase (exo, acting on n=19 starch), EC 3.2.1.3
   18 H2O + starch (n=19, 3xalpha1-6, 15xalpha1-4)-e0 -> 19 D-Glucose  (extracellular space)
   Genes: NC_010628_1_2207682_2209766 or NC_010628_1_3860750_3858666

Subsystem: glycogen degradation II